One subsystem of SRR9205979.asm1 (Gibbons-Lab/2021_microbiome_course_data), a genome-scale metabolic model of an organism or community that the file does not name: 6 reactions and 4 genes.
The model file names no subsystems; reactions are grouped by the subsystem or pathway that their identifiers have in BiGG, VMH, KEGG or MetaCyc, so a group may be only a fragment of its pathway.

reaction | equation | compartment | EC | gene rule | PMID
A6PAG | ATP + D-Galactose -> ADP + D-Galactose 6-phosphate + H+ | cytosol | - | - | -
CD6P | CTP + D-Fructose 6-phosphate -> CDP + D-Fructose 1,6-bisphosphate + H+ | cytosol | - | k141_0_108 | -
D Fructose 1 phosphate D glyceraldehyde 3 phosphate lyase | D-Fructose 1-phosphate <-> Dihydroxyacetone phosphate + D-Glyceraldehyde | cytosol | 4.1.2.13 | k141_51_213 | -
ID6P | D-Fructose 6-phosphate + ITP -> D-Fructose 1,6-bisphosphate + H+ + IDP | cytosol | - | k141_0_108 | -
Mannose 1 phosphate guanylyltransferase | GTP + H+ + D-Mannose 1-phosphate -> GDP-D-mannose + Diphosphate | cytosol | 2.7.7.13 | k141_13_14 or k141_62_1 | -
UTP:D-fructose-6-phosphate 1-phosphotransferase EC:2.7.1.11 | D-Fructose 6-phosphate + UTP -> D-Fructose 1,6-bisphosphate + H+ + UDP | cytosol | - | k141_0_108 | -

Subsystem: Fructose and mannose metabolism